One subsystem of KBase model GCF_000816145.1, a genome-scale metabolic model of Pseudothermotoga hypogea DSM 11164 = NBRC 106472: 7 reactions and 7 genes.
The model file names no subsystems; reactions are grouped by the subsystem or pathway that their identifiers have in BiGG, VMH, KEGG or MetaCyc, so a group may be only a fragment of its pathway.

1. ATP:D-xylulose 5-phosphotransferase, EC 2.7.1.17
   ATP + D-Lyxulose <-> ADP + H+ + D-Xylulose5-phosphate  (cytosol)
   Genes: AJ81_RS03645 and AJ81_RS07950

2. L-ribulose-5-phosphate 4-epimerase, EC 5.1.3.4
   L-ribulose-5-phosphate <-> D-Xylulose5-phosphate  (cytosol)
   Genes: AJ81_RS03655

3. D-Galacturonate aldose-ketose-isomerase, EC 5.3.1.12
   D-Galacturonate <-> D-Tagaturonate  (cytosol)
   Genes: AJ81_RS09715

4. D-altronate hydro-lyase (2-dehydro-3-deoxy-D-gluconate-forming), EC 4.2.1.7
   D-Altronate -> H2O + 2-keto-3-deoxygluconate  (cytosol)
   Genes: AJ81_RS07470

5. D-Mannonate:NAD+ 5-oxidoreductase, EC 1.1.1.57
   NAD + D-Mannonate <-> NADH + H+ + D-Fructuronate  (cytosol)
   Genes: AJ81_RS08080

6. D-glucuronate aldose-ketose-isomerase, EC 5.3.1.12
   Glucuronate <-> D-Fructuronate  (cytosol)
   Genes: AJ81_RS09715

7. D-mannonate hydro-lyase, EC 4.2.1.8
   D-Mannonate -> H2O + 2-keto-3-deoxygluconate  (cytosol)
   Genes: AJ81_RS02515

Subsystem: Pentose and glucuronate interconversions